A KEGG organism pathway
Organism: Acetobacter vaccinii (Prokaryotes > Bacteria > Alphaproteobacteria > Acetobacter)
Projected from a reference pathway through KEGG orthologs, so not all of it need apply to this organism.
Only part of this genome's gene assignments is listed here.

## Reaction sequence 1 (genes listed for only part of it)
1. Sulfate => Adenylyl sulfate. ATP + Sulfate <=> Diphosphate + Adenylyl sulfate (R00529, EC 2.7.7.4). Catalysed by bifunctional enzyme CysN/CysC: cysC (FLP30_12045); sulfate adenylyltransferase subunit 2: FLP30_12050.
2. Adenylyl sulfate => 3'-Phosphoadenylyl sulfate. ATP + Adenylyl sulfate <=> ADP + 3'-Phosphoadenylyl sulfate (R00509, EC 2.7.1.25). Catalysed by bifunctional enzyme CysN/CysC: cysC.
3. 3'-Phosphoadenylyl sulfate => Sulfite. Thioredoxin + 3'-Phosphoadenylyl sulfate <=> Thioredoxin disulfide + Sulfite + Adenosine 3',5'-bisphosphate (R02021, EC 1.8.4.8). Catalysed by phosphoadenosine phosphosulfate reductase: FLP30_12055.
4. Sulfite => Hydrogen sulfide. Reaction R00858 or R00859.

## Further reactions
  Hydrogen sulfide => L-Cysteine. O-Acetyl-L-serine + Hydrogen sulfide <=> L-Cysteine + Acetate (R00897, EC 2.5.1.47). Catalysed by cysteine synthase: cysK (FLP30_01385), FLP30_02650.

Name of this pathway: Sulfur cycle - Acetobacter vaccinii
KEGG pathway acek01320
Class: Pathway map

Sulfur is one of the six most common chemical elements CHNOPS that constitute living organisms. This map shows a biogeochemical cycle of sulfur compounds and how different microorganisms are responsible for chemical transformations under different environments including atmospheric, hydrospheric and lithospheric environments. Details of chemical reactions and responsible enzymes are shown in map00920 for Sulfur metabolism. Here chemical transformations are represented by KEGG modules, including sulfur reduction from elemental sulfur to hydrogen sulfide by sulfur-reducing bacteria and archaea, sulfide oxidation from hydrogen sulfide to elemental sulfur by sulfur-oxidizing phototrophs, sulfur oxidataion from thiosulfate to sulfate by sulfur-oxidizing chemotrophs, dissimilatory sulfate reduction by sulfate-reducing bacteria and archaea, and assimilatory sulfate reduction by both prokaryotes and eukaryotes excluding animals.

## Modules complete in this genome
  Cysteine biosynthesis, serine => cysteine (M00021)
